Pathway: Nucleotide metabolism - Desulfuromonas versatilis
KEGG pathway dve01232
Organism: Desulfuromonas versatilis (Prokaryotes > Bacteria > Thermodesulfobacteriota > Desulfuromonas)
The steps and any description are KEGG's general ones. This genome's genes are matched to them by orthology.
Class: Pathway map

## Guanine ribonucleotide biosynthesis, IMP => GDP,GTP (module M00050, complete in this genome)
1) IMP => Xanthosine 5'-phosphate. IMP + NAD+ + H2O <=> Xanthosine 5'-phosphate + NADH + H+ (R01130, EC 1.1.1.205). Catalysed by IMP dehydrogenase: guaB (DESUT3_23150).
2) Xanthosine 5'-phosphate => GMP. ATP + Xanthosine 5'-phosphate + Ammonia <=> AMP + Diphosphate + GMP (R01230, EC 6.3.5.2). Catalysed by GMP synthase (glutamine-hydrolysing): guaA (DESUT3_23140). Alternatively: ATP + Xanthosine 5'-phosphate + L-Glutamine + H2O <=> AMP + Diphosphate + GMP + L-Glutamate (R01231, EC 6.3.5.2). Catalysed by GMP synthase (glutamine-hydrolysing): guaA.
3) GMP <=> GDP. ATP + GMP <=> ADP + GDP (R00332, EC 2.7.4.8). Catalysed by guanylate kinase: gmk (DESUT3_22440).
4) GDP <=> GTP. ATP + GDP <=> ADP + GTP (R00330, EC 2.7.4.6). Catalysed by nucleoside-diphosphate kinase: ndk (DESUT3_26290).

## Pyrimidine ribonucleotide biosynthesis, UMP => UDP/UTP,CDP/CTP (module M00052, complete in this genome)
1) UMP <=> UDP. ATP + UMP <=> ADP + UDP (R00158, EC 2.7.4.22). Catalysed by uridylate kinase: pyrH_1 (DESUT3_25350).
2) UDP <=> UTP. ATP + UDP <=> ADP + UTP (R00156, EC 2.7.4.6). Catalysed by nucleoside-diphosphate kinase: ndk.
3) UTP => CTP. ATP + UTP + Ammonia <=> ADP + Orthophosphate + CTP (R00571, EC 6.3.4.2). Catalysed by CTP synthase: pyrG (DESUT3_25640). Alternatively: ATP + UTP + L-Glutamine + H2O <=> ADP + Orthophosphate + CTP + L-Glutamate (R00573, EC 6.3.4.2). Catalysed by CTP synthase: pyrG.
4) CTP <=> CDP. ATP + CDP <=> ADP + CTP (R00570, EC 2.7.4.6). Catalysed by nucleoside-diphosphate kinase: ndk.

## Adenine ribonucleotide biosynthesis, IMP => ADP,ATP (module M00049, complete in this genome)
1) IMP => N6-(1,2-Dicarboxyethyl)-AMP. GTP + IMP + L-Aspartate <=> GDP + Orthophosphate + N6-(1,2-Dicarboxyethyl)-AMP (R01135, EC 6.3.4.4). Catalysed by adenylosuccinate synthase: purA (DESUT3_04590).
2) N6-(1,2-Dicarboxyethyl)-AMP => AMP. N6-(1,2-Dicarboxyethyl)-AMP <=> Fumarate + AMP (R01083, EC 4.3.2.2). Catalysed by adenylosuccinate lyase: DESUT3_00450.
3) AMP <=> ADP. ATP + AMP <=> 2 ADP (R00127, EC 2.7.4.3). Catalysed by adenylate kinase: adk (DESUT3_11320).
4) ADP <=> ATP. ATP + NDP <=> ADP + Nucleoside triphosphate (R00331, EC 2.7.4.6). Catalysed by nucleoside-diphosphate kinase: ndk.

## Deoxyribonucleotide biosynthesis, ADP/GDP/CDP/UDP => dATP/dGTP/dCTP/dUTP (module M00053, partly present)
1) ADP => dADP. dADP + Thioredoxin disulfide + H2O <=> Thioredoxin + ADP (R02017, EC 1.17.4.1). Catalysed by ribonucleoside-diphosphate reductase alpha chain: nrdJ_1 (DESUT3_24180), nrdJ_2 (DESUT3_29750).
2) dADP <=> dATP. ATP + dADP <=> ADP + dATP (R01137, EC 2.7.4.6). Catalysed by nucleoside-diphosphate kinase: ndk.
3) New starting compound: GDP => dGDP. dGDP + Thioredoxin disulfide + H2O <=> GDP + Thioredoxin (R02019, EC 1.17.4.1). Catalysed by ribonucleoside-diphosphate reductase alpha chain: nrdJ_1, nrdJ_2.
4) dGDP <=> dGTP. ATP + dGDP <=> ADP + dGTP (R01857, EC 2.7.4.6). Catalysed by nucleoside-diphosphate kinase: ndk.
5) New starting compound: CDP => dCDP. dCDP + Thioredoxin disulfide + H2O <=> Thioredoxin + CDP (R02024, EC 1.17.4.1). Catalysed by ribonucleoside-diphosphate reductase alpha chain: nrdJ_1, nrdJ_2.
6) dCDP <=> dCTP. ATP + dCDP <=> ADP + dCTP (R02326, EC 2.7.4.6). Catalysed by nucleoside-diphosphate kinase: ndk.
7) New starting compound: UDP <=> dUDP. dUDP + Thioredoxin disulfide + H2O <=> Thioredoxin + UDP (R02018, EC 1.17.4.1). Catalysed by ribonucleoside-diphosphate reductase alpha chain: nrdJ_1, nrdJ_2.
8) dUDP <=> dUTP. ATP + dUDP <=> ADP + dUTP (R02331, EC 2.7.4.6). Catalysed by nucleoside-diphosphate kinase: ndk.

## Pyrimidine deoxyribonucleotide biosynthesis, UDP => dTTP (module M00938, partly present)
1) UDP <=> dUDP. Reaction R02018 (nrdJ_1, nrdJ_2), as in step 7 of module M00053.
2) dUDP <=> dUTP. Reaction R02331 (ndk), as in step 8 of module M00053.
3) dUTP => dUMP. dUTP + H2O <=> dUMP + Diphosphate (R02100, EC 3.6.1.23). Catalysed by dUTP diphosphatase: dut (DESUT3_19040).
4) dUMP => dTMP. 5,10-Methylenetetrahydrofolate + dUMP + NADPH + H+ <=> Tetrahydrofolate + dTMP + NADP+ (R06613, EC 2.1.1.148). Catalysed by thymidylate synthase (FAD): thyX (DESUT3_35770).
5) dTMP => dTDP. ATP + dTMP <=> ADP + dTDP (R02094, EC 2.7.4.9). Catalysed by dTMP kinase: tmk (DESUT3_22020).
6) dTDP <=> dTTP. ATP + dTDP <=> ADP + dTTP (R02093, EC 2.7.4.6). Catalysed by nucleoside-diphosphate kinase: ndk.

## Adenine ribonucleotide degradation, AMP => Urate (module M00958, partly present)
1) AMP => IMP. Reaction R00181. No gene is listed for this step.
2) IMP => Inosine. IMP + H2O <=> Inosine + Orthophosphate (R01126, EC 3.1.3.5). Catalysed by 5'-nucleotidase: DESUT3_15510; 5'/3'-nucleotidase: surE (DESUT3_21690).
3) From the substrate of step 1: AMP => Adenosine. AMP + H2O <=> Adenosine + Orthophosphate (R00183, EC 3.1.3.5). Catalysed by 5'-nucleotidase: DESUT3_15510; 5'/3'-nucleotidase: surE.
4) Adenosine => Inosine. Adenosine + H2O <=> Inosine + Ammonia (R01560, EC 3.5.4.4). Catalysed by purine-nucleoside/S-methyl-5'-thioadenosine phosphorylase / adenosine deaminase: DESUT3_35020.
5) Inosine <=> Hypoxanthine. Inosine + Orthophosphate <=> Hypoxanthine + alpha-D-Ribose 1-phosphate (R01863, EC 2.4.2.1). Catalysed by purine-nucleoside phosphorylase: deoD (DESUT3_26210); purine-nucleoside/S-methyl-5'-thioadenosine phosphorylase / adenosine deaminase: DESUT3_35020; purine/pyrimidine-nucleoside phosphorylase: DESUT3_32970.
6) Hypoxanthine => Xanthine. Reaction R01768 or R01769. No gene is listed for this step.
7) Xanthine => Urate. Reaction R02103 or R02107. No gene is listed for this step.

## Guanine ribonucleotide degradation, GMP => Urate (module M00959, partly present)
1) GMP => Guanosine. GMP + H2O <=> Guanosine + Orthophosphate (R01227, EC 3.1.3.5). Catalysed by 5'-nucleotidase: DESUT3_15510; 5'/3'-nucleotidase: surE.
2) Guanosine <=> Guanine. Guanosine + Orthophosphate <=> Guanine + alpha-D-Ribose 1-phosphate (R02147, EC 2.4.2.1). Catalysed by purine-nucleoside phosphorylase: deoD; purine-nucleoside/S-methyl-5'-thioadenosine phosphorylase / adenosine deaminase: DESUT3_35020; purine/pyrimidine-nucleoside phosphorylase: DESUT3_32970.
3) Guanine => Xanthine. Reaction R01676. No gene is listed for this step.
4) Xanthine => Urate. Reaction R02103 or R02107. No gene is listed for this step.

## Further reactions
  AMP => Adenine. AMP + H2O <=> Adenine + D-Ribose 5-phosphate (R00182, EC 3.2.2.4). Catalysed by AMP nucleosidase: DESUT3_09410.
  Adenine <=> AMP. AMP + Diphosphate <=> Adenine + 5-Phospho-alpha-D-ribose 1-diphosphate (R00190, EC 2.4.2.7). Catalysed by adenine phosphoribosyltransferase: apt (DESUT3_21640).
  Hypoxanthine => IMP. IMP + Diphosphate <=> Hypoxanthine + 5-Phospho-alpha-D-ribose 1-diphosphate (R01132, EC 2.4.2.8). Catalysed by hypoxanthine phosphoribosyltransferase: hpt (DESUT3_12090).
  GMP => IMP. IMP + Ammonia + NADP+ <=> GMP + NADPH + H+ (R01134, EC 1.7.1.7). Catalysed by GMP reductase: guaC (DESUT3_32870).
  dGTP => Deoxyguanosine. dGTP + H2O <=> Deoxyguanosine + Triphosphate (R01856, EC 3.1.5.1). Catalysed by dGTPase: DESUT3_14670.
  dGMP => Deoxyguanosine. dGMP + H2O <=> Deoxyguanosine + Orthophosphate (R01968, EC 3.1.3.5). Catalysed by 5'-nucleotidase: DESUT3_15510; 5'/3'-nucleotidase: surE.
  Deoxyguanosine <=> Guanine. Deoxyguanosine + Orthophosphate <=> Guanine + 2-Deoxy-D-ribose 1-phosphate (R01969, EC 2.4.2.1). Catalysed by purine-nucleoside phosphorylase: deoD.
  Guanine => GMP. GMP + Diphosphate <=> Guanine + 5-Phospho-alpha-D-ribose 1-diphosphate (R01229, EC 2.4.2.22, 2.4.2.8). Catalysed by hypoxanthine phosphoribosyltransferase: hpt; xanthine phosphoribosyltransferase: xpt (DESUT3_15370).
  dGMP <=> dGDP. ATP + dGMP <=> ADP + dGDP (R02090, EC 2.7.4.8). Catalysed by guanylate kinase: gmk.
  Cytosine => Uracil. Cytosine + H2O <=> Uracil + Ammonia (R00974, EC 3.5.4.1). Catalysed by cytosine/creatinine deaminase: DESUT3_05150.
  Uracil => UMP. UMP + Diphosphate <=> Uracil + 5-Phospho-alpha-D-ribose 1-diphosphate (R00966, EC 2.4.2.9). Catalysed by uracil phosphoribosyltransferase: upp (DESUT3_22080); pyrimidine operon attenuation protein / uracil phosphoribosyltransferase: pyrR (DESUT3_20620).
  UMP => Uridine. UMP + H2O <=> Uridine + Orthophosphate (R00963, EC 3.1.3.5). Catalysed by 5'-nucleotidase: DESUT3_15510; 5'/3'-nucleotidase: surE.
  Uridine <=> Uracil. Uridine + Orthophosphate <=> Uracil + alpha-D-Ribose 1-phosphate (R01876, EC 2.4.2.2). Catalysed by purine/pyrimidine-nucleoside phosphorylase: DESUT3_32970.
  CMP => Cytidine. CMP + H2O <=> Cytidine + Orthophosphate (R00511, EC 3.1.3.5). Catalysed by 5'-nucleotidase: DESUT3_15510; 5'/3'-nucleotidase: surE.
  CMP <=> CDP. ATP + CMP <=> ADP + CDP (R00512, EC 2.7.4.25). Catalysed by CMP/dCMP kinase: cmk (DESUT3_24910).
  Cytidine <=> Cytosine. Cytidine + Orthophosphate <=> Cytosine + alpha-D-Ribose 1-phosphate (R02296, EC 2.4.2.2). Catalysed by purine/pyrimidine-nucleoside phosphorylase: DESUT3_32970.
  dCMP => dUMP. dCMP + H2O <=> dUMP + Ammonia (R01663, EC 3.5.4.12). Catalysed by dCMP deaminase: DESUT3_18310.
  dUMP => dUDP. ATP + dUMP <=> ADP + dUDP (R02098, EC 2.7.4.9). Catalysed by dTMP kinase: tmk.
  dUMP => Deoxyuridine. dUMP + H2O <=> Deoxyuridine + Orthophosphate (R02102, EC 3.1.3.5). Catalysed by 5'-nucleotidase: DESUT3_15510; 5'/3'-nucleotidase: surE.
  dCMP => Deoxycytidine. dCMP + H2O <=> Deoxycytidine + Orthophosphate (R01664, EC 3.1.3.5). Catalysed by 5'-nucleotidase: DESUT3_15510; 5'/3'-nucleotidase: surE.
  dCMP <=> dCDP. ATP + dCMP <=> ADP + dCDP (R01665, EC 2.7.4.25). Catalysed by CMP/dCMP kinase: cmk.
  dTMP => Thymidine. dTMP + H2O <=> Thymidine + Orthophosphate (R01569, EC 3.1.3.5). Catalysed by 5'-nucleotidase: DESUT3_15510; 5'/3'-nucleotidase: surE.
  Thymidine <=> Thymine. Thymidine + Orthophosphate <=> Thymine + 2-Deoxy-D-ribose 1-phosphate (R01570, EC 2.4.2.2). Catalysed by purine/pyrimidine-nucleoside phosphorylase: DESUT3_32970.
  dTTP => dTMP. dTTP + H2O <=> dTMP + Diphosphate (R11323, EC 3.6.1.9, 3.6.1.-). Catalysed by nucleoside triphosphate diphosphatase: mazG (DESUT3_18200); nucleoside triphosphate pyrophosphatase: DESUT3_34360.
  Adenosine <=> Adenine. Adenosine + Orthophosphate <=> Adenine + alpha-D-Ribose 1-phosphate (R01561, EC 2.4.2.1). Catalysed by purine-nucleoside phosphorylase: deoD; purine-nucleoside/S-methyl-5'-thioadenosine phosphorylase / adenosine deaminase: DESUT3_35020; purine/pyrimidine-nucleoside phosphorylase: DESUT3_32970.
  Xanthine => Xanthosine 5'-phosphate. Xanthosine 5'-phosphate + Diphosphate <=> Xanthine + 5-Phospho-alpha-D-ribose 1-diphosphate (R02142, EC 2.4.2.22, 2.4.2.8). Catalysed by hypoxanthine phosphoribosyltransferase: hpt; xanthine phosphoribosyltransferase: xpt.
  Xanthosine 5'-phosphate => Xanthosine. Xanthosine 5'-phosphate + H2O <=> Xanthosine + Orthophosphate (R02719, EC 3.1.3.5). Catalysed by 5'-nucleotidase: DESUT3_15510; 5'/3'-nucleotidase: surE.
  Xanthosine <=> Xanthine. Xanthosine + Orthophosphate <=> Xanthine + alpha-D-Ribose 1-phosphate (R02297, EC 2.4.2.1). Catalysed by purine-nucleoside phosphorylase: deoD; purine/pyrimidine-nucleoside phosphorylase: DESUT3_32970.
  ATP => AMP. ATP + H2O <=> AMP + Diphosphate (R00087, EC 3.6.1.9). Catalysed by nucleoside triphosphate diphosphatase: mazG.
  ATP => dATP. ATP + Formate <=> dATP + CO2 + H2O (R11634, EC 1.1.98.6). Catalysed by ribonucleoside-triphosphate reductase (formate): DESUT3_08560.
  GTP => GMP. GTP + H2O <=> GMP + Diphosphate (R00426, EC 3.6.1.9). Catalysed by nucleoside triphosphate diphosphatase: mazG.
  GTP => dGTP. GTP + Formate <=> dGTP + CO2 + H2O (R11633, EC 1.1.98.6). Catalysed by ribonucleoside-triphosphate reductase (formate): DESUT3_08560.
  UTP => UMP. UTP + H2O <=> UMP + Diphosphate (R00662, EC 3.6.1.9, 3.6.1.-). Catalysed by nucleoside triphosphate diphosphatase: mazG; nucleoside triphosphate pyrophosphatase: DESUT3_34360.
  UTP => dUTP. UTP + Formate <=> dUTP + CO2 + H2O (R11635, EC 1.1.98.6). Catalysed by ribonucleoside-triphosphate reductase (formate): DESUT3_08560.
  CTP => CMP. CTP + H2O <=> CMP + Diphosphate (R00515, EC 3.6.1.9, 3.6.1.-). Catalysed by nucleoside triphosphate diphosphatase: mazG; nucleoside triphosphate pyrophosphatase: DESUT3_34360.
  CTP => dCTP. CTP + Formate <=> dCTP + CO2 + H2O (R11636, EC 1.1.98.6). Catalysed by ribonucleoside-triphosphate reductase (formate): DESUT3_08560.
  XTP => Xanthosine 5'-phosphate. XTP + H2O <=> Xanthosine 5'-phosphate + Diphosphate (R02720, EC 3.6.1.66). Catalysed by XTP/dITP diphosphohydrolase: DESUT3_26530.
  dIDP <=> dITP. ATP + dIDP <=> ADP + dITP (R03530, EC 2.7.4.6). Catalysed by nucleoside-diphosphate kinase: ndk.
  dITP => 2'-Deoxyinosine 5'-phosphate. dITP + H2O <=> 2'-Deoxyinosine 5'-phosphate + Diphosphate (R03531, EC 3.6.1.66). Catalysed by XTP/dITP diphosphohydrolase: DESUT3_26530.
  2'-Deoxyinosine 5'-phosphate => Deoxyinosine. 2'-Deoxyinosine 5'-phosphate + H2O <=> Deoxyinosine + Orthophosphate (R12958, EC 3.1.3.5). Catalysed by 5'-nucleotidase: DESUT3_15510; 5'/3'-nucleotidase: surE.
  Deoxyinosine <=> Hypoxanthine. Deoxyinosine + Orthophosphate <=> Hypoxanthine + 2-Deoxy-D-ribose 1-phosphate (R02748, EC 2.4.2.1). Catalysed by purine-nucleoside phosphorylase: deoD.
  IDP <=> ITP. ATP + IDP <=> ADP + ITP (R00722, EC 2.7.4.6). Catalysed by nucleoside-diphosphate kinase: ndk.
  dAMP <=> dADP. ATP + dAMP <=> ADP + dADP (R01547, EC 2.7.4.3). Catalysed by adenylate kinase: adk.
  dAMP => Deoxyadenosine. dAMP + H2O <=> Deoxyadenosine + Orthophosphate (R02088, EC 3.1.3.5). Catalysed by 5'-nucleotidase: DESUT3_15510; 5'/3'-nucleotidase: surE.
  Deoxyadenosine <=> Adenine. Deoxyadenosine + Orthophosphate <=> Adenine + 2-Deoxy-D-ribose 1-phosphate (R02557, EC 2.4.2.1). Catalysed by purine-nucleoside phosphorylase: deoD.

## Modules complete in this genome
  Adenine ribonucleotide biosynthesis, IMP => ADP,ATP (M00049)
  Guanine ribonucleotide biosynthesis, IMP => GDP,GTP (M00050)
  Pyrimidine ribonucleotide biosynthesis, UMP => UDP/UTP,CDP/CTP (M00052)
